1380768.3 (emmamglass/PATHGENN): Pyruvate metabolism
Organism: Campylobacter jejuni subsp. jejuni 00-2538
10 reactions and 10 genes.
The model file names no subsystems; reactions are grouped by the subsystem or pathway that their identifiers have in BiGG, VMH, KEGG or MetaCyc, so a group may be only a fragment of its pathway.
Identifiers like crs:FQB35_10115 are KEGG genes, often of other species, which seem to stand in for this genome's matching genes.

1. Glyoxalase Ii (rxn33079_c), EC 3.1.2.6
   (R)-S-Lactoylglutathione + H2O <-> GSH + D-Lactate + H+  (cytosol)
   Genes: crs:FQB35_10115 or cjb:BN148_0809c or mzi:HWN40_06385

2. (S)-Malate:(acceptor) oxidoreductase (rxn00935_c), EC 1.1.5.4
   L-Malate + FAD <-> Oxaloacetate + FADH2  (cytosol)
   Genes: cje:Cj0393c

3. Aldehyde Dehydrogenase (rxn38862_c), EC 1.2.1.22, 1.2.1.23, 1.2.1.3
   2-Oxopropanal + H2O + NAD <-> NADH + Pyruvate + 2 H+  (cytosol)
   Genes: cjs:CJS3_0481

4. ATP:pyruvate, water phosphotransferase (rxn33266_c), EC 2.7.9.2
   H2O + ATP + Pyruvate -> Phosphoenolpyruvate + Phosphate + AMP + 3 H+  (cytosol)
   Genes: suo:SSU12_0855

5. NTP:pyruvate O2-phosphotransferase (rxn01667_c), EC 2.7.1.40
   NTP + Pyruvate <-> NDP + Phosphoenolpyruvate + H+  (cytosol)
   Genes: cje:Cj0392c

6. 'malic' enzyme (rxn37872_c), EC 1.1.1.38, 1.1.1.39
   NAD + L-Malate <-> NADH + CO2 + Pyruvate  (cytosol)
   Genes: cje:Cj1287c

7. (S)-lactaldehyde:NAD+ oxidoreductase (rxn30087_c), EC 1.2.1.-, 1.2.1.21, 1.2.1.22
   L-Lactaldehyde + H2O + NAD <-> L-Lactate + NADH + 2 H+  (cytosol)
   Genes: cjs:CJS3_0481

8. Acylphosphatase (rxn34196_c), EC 3.6.1.7
   Acetylphosphate + H2O -> Phosphate + Acetate + H+  (cytosol)
   Genes: laca:LAC1533_1324

9. ATP:acetate adenylyltransferase (rxn32413_c), EC 6.2.1.1
   ATP + Acetate -> Acetyl adenylate + PPi  (cytosol)
   Genes: cje:Cj1537c

10. Acetyl Adenylate:Coa Acetyltransferase (rxn33484_c), EC 6.2.1.1
   CoA + Acetyl adenylate <-> AMP + Acetyl-CoA + H+  (cytosol)
   Genes: cje:Cj1537c

Genes: crs:FQB35_10115, cjb:BN148_0809c, mzi:HWN40_06385, suo:SSU12_0855, cje:Cj0393c, cjs:CJS3_0481, cje:Cj0392c, laca:LAC1533_1324, cje:Cj1287c, cje:Cj1537c